# Carbon fixation pathways in prokaryotes - Faecalibacterium duncaniae JCM 31915
KEGG pathway fdu00720
Organism: Faecalibacterium duncaniae JCM 31915 (Prokaryotes > Bacteria > Clostridia > Faecalibacterium)
Genes are placed on KEGG's reference pathway by orthology. The organism may not use every step.
Class: Metabolism > Energy metabolism

[Phosphate acetyltransferase-acetate kinase pathway, acetyl-CoA => acetate (module M00579, complete in this genome)]
1. Acetyl-CoA <=> Acetyl phosphate. Acetyl-CoA + Orthophosphate <=> CoA + Acetyl phosphate (R00230, EC 2.3.1.8). Catalysed by phosphate acetyltransferase: pta (GXM22_09380).
2. Acetyl phosphate <=> Acetate. ATP + Acetate <=> ADP + Acetyl phosphate (R00315, EC 2.7.2.1). Catalysed by acetate kinase: GXM22_13510.

[Further reactions]
- Acetyl-CoA => Malonyl-CoA. ATP + Acetyl-CoA + HCO3- <=> ADP + Orthophosphate + Malonyl-CoA (R00742, EC 6.4.1.2). Catalysed by acetyl-CoA carboxylase carboxyl transferase subunit alpha: GXM22_12725; acetyl-CoA carboxylase carboxyl transferase subunit beta: GXM22_12730.
- Succinate <=> Fumarate. Quinone + Succinate <=> Hydroquinone + Fumarate (R02164, EC 1.3.5.1). Catalysed by succinate dehydrogenase flavoprotein subunit: GXM22_03310; succinate dehydrogenase iron-sulfur subunit: GXM22_03305.
- Fumarate <=> (S)-Malate. (S)-Malate <=> Fumarate + H2O (R01082, EC 4.2.1.2). Catalysed by fumarate hydratase subunit alpha: GXM22_02955; fumarate hydratase subunit beta: GXM22_02950.
- Acetoacetyl-CoA => Acetyl-CoA. 2 Acetyl-CoA <=> CoA + Acetoacetyl-CoA (R00238, EC 2.3.1.9). Catalysed by acetyl-CoA C-acetyltransferase: GXM22_07060.
- Acetyl-CoA => Pyruvate. 2 Reduced ferredoxin + Acetyl-CoA + CO2 + 2 H+ <=> 2 Oxidized ferredoxin + Pyruvate + CoA (R01196, EC 1.2.7.1). Catalysed by pyruvate-ferredoxin/flavodoxin oxidoreductase: nifJ (GXM22_00060).
- Acetyl-CoA => Pyruvate. Pyruvate + CoA + Oxidized flavodoxin <=> Acetyl-CoA + CO2 + Reduced flavodoxin (R10866, EC 1.2.8.1). Catalysed by pyruvate-ferredoxin/flavodoxin oxidoreductase: nifJ.
- Pyruvate => Phosphoenolpyruvate. ATP + Pyruvate + Orthophosphate <=> AMP + Phosphoenolpyruvate + Diphosphate (R00206, EC 2.7.9.1). Catalysed by pyruvate, orthophosphate dikinase: GXM22_01295.
- 2-Oxoglutarate => Isocitrate. Isocitrate + NADP+ <=> 2-Oxoglutarate + CO2 + NADPH + H+ (R00267, EC 1.1.1.42). Catalysed by isocitrate dehydrogenase: GXM22_01265.
- Isocitrate => cis-Aconitate. Isocitrate <=> cis-Aconitate + H2O (R01900, EC 4.2.1.3). Catalysed by aconitate hydratase: GXM22_06325.
- cis-Aconitate => Citrate. Citrate <=> cis-Aconitate + H2O (R01325, EC 4.2.1.3). Catalysed by aconitate hydratase: GXM22_06325.
- Formate + Tetrahydrofolate => 10-Formyltetrahydrofolate. Tetrahydrofolate + Formate + ATP <=> ADP + Orthophosphate + 10-Formyltetrahydrofolate (R00943, EC 6.3.4.3). Catalysed by formate--tetrahydrofolate ligase: GXM22_03845.
- 10-Formyltetrahydrofolate => 5,10-Methenyltetrahydrofolate. 5,10-Methenyltetrahydrofolate + H2O <=> 10-Formyltetrahydrofolate + H+ (R01655, EC 3.5.4.9). Catalysed by methylenetetrahydrofolate dehydrogenase (NADP+) / methenyltetrahydrofolate cyclohydrolase: GXM22_09615; methenyltetrahydrofolate cyclohydrolase: GXM22_09620.
- 5,10-Methenyltetrahydrofolate => 5,10-Methylenetetrahydrofolate. 5,10-Methylenetetrahydrofolate + NADP+ <=> 5,10-Methenyltetrahydrofolate + NADPH (R01220, EC 1.5.1.5). Catalysed by methylenetetrahydrofolate dehydrogenase (NADP+) / methenyltetrahydrofolate cyclohydrolase: GXM22_09615.

[Modules complete in this genome]
- Phosphate acetyltransferase-acetate kinase pathway, acetyl-CoA => acetate (M00579)
